iECABU_c1320 (pascalaldo/bigg_models_data): Anaplerotic Reactions
Organism: an organism or community that the file does not name
8 reactions and 10 genes.

1. Isocitrate lyase, EC 4.1.3.1
   Isocitrate -> Succinate + Glyoxylate  (cytosol)
   Genes: ECABU_c45310

2. malate synthase, EC 2.3.3.9
   Glyoxylate + Acetyl-CoA + H2O -> Coenzyme A + L-Malate + H+  (cytosol)
   Genes: ECABU_c45300 or ECABU_c33740

3. malic enzyme (NAD), EC 1.1.1.38, 1.1.1.39
   L-Malate + Nicotinamide adenine dinucleotide -> CO2 + Pyruvate + Nicotinamide adenine dinucleotide - reduced  (cytosol)
   Genes: ECABU_c17180

4. malic enzyme (NADP), EC 1.1.1.40
   L-Malate + Nicotinamide adenine dinucleotide phosphate -> CO2 + Pyruvate + Nicotinamide adenine dinucleotide phosphate - reduced  (cytosol)
   Genes: ECABU_c27730

5. inorganic diphosphatase, EC 3.6.1.1
   Diphosphate + H2O -> 2 Phosphate + H+  (cytosol)
   Genes: ECABU_c30190 or ECABU_c47930 or ECABU_c28020

6. inorganic triphosphatase, EC 3.6.1.25
   Inorganic triphosphate + H2O -> Phosphate + Diphosphate + H+  (cytosol)
   Genes: ECABU_c28020 or ECABU_c30190

7. phosphoenolpyruvate carboxylase, EC 4.1.1.31
   Phosphoenolpyruvate + CO2 + H2O -> Phosphate + H+ + Oxaloacetate  (cytosol)
   Genes: ECABU_c44670

8. phosphoenolpyruvate carboxykinase, EC 4.1.1.49
   Oxaloacetate + ATP -> ADP + Phosphoenolpyruvate + CO2  (cytosol)
   Genes: ECABU_c38220